Cardiolipin Biosynthesis CL(18:0/20:0/20:0/22:1(13Z)) (SMP0099278, PW100301)

Organism: Drosophila melanogaster
Category: Metabolic

Summary:
Cardiolipin (CL) is an important component of the inner mitochondrial membrane where it constitutes about 20% of the total lipid composition. It is essential for the optimal function of numerous enzymes that are involved in mitochondrial energy metabolism (Wikipedia). Cardiolipin biosynthesis occurs mainly in the mitochondria, but there also exists an alternative synthesis route for CDP-diacylglycerol that takes place in the endoplasmic reticulum. This second route may supplement this pathway. All membrane-localized enzymes are coloured dark green in the image. First, dihydroxyacetone phosphate (or glycerone phosphate) from glycolysis is used by the cytosolic enzyme glycerol-3-phosphate dehydrogenase [NAD(+)] to synthesize sn-glycerol 3-phosphate. Second, the mitochondrial outer membrane enzyme glycerol-3-phosphate acyltransferase esterifies an acyl-group to the sn-1 position of sn-glycerol 3-phosphate to form 1-acyl-sn-glycerol 3-phosphate (lysophosphatidic acid or LPA). Third, the enzyme 1-acyl-sn-glycerol-3-phosphate acyltransferase converts LPA into phosphatidic acid (PA or 1,2-diacyl-sn-glycerol 3-phosphate) by esterifying an acyl-group to the sn-2 position of the glycerol backbone. PA is then transferred to the inner mitochondrial membrane to continue cardiolipin synthesis. Fourth, magnesium-dependent phosphatidate cytidylyltransferase catalyzes the conversion of PA into CDP-diacylglycerol. Fifth, CDP-diacylglycerol--glycerol-3-phosphate 3-phosphatidyltransferase synthesizes phosphatidylglycerophosphate (PGP). Sixth, phosphatidylglycerophosphatase and protein-tyrosine phosphatase dephosphorylates PGP to form phosphatidylglycerol (PG). Last, cardiolipin synthase catalyzes the synthesis of cardiolipin by transferring a phosphatidyl group from a second CDP-diacylglycerol to PG. It requires a divalent metal cation cofactor.

Proteins:
Phosphatidate cytidylyltransferase (CdsA-RA, B6IDT4); BcDNA.GH07066 (mino, Q9Y137); 1-acyl-sn-glycerol-3-phosphate acyltransferase (Agpat1, Q9VYJ4); Glycerol-3-phosphate dehydrogenase [NAD(+)], cytoplasmic (Gpdh, Q9VML0); CDP-diacylglycerol--glycerol-3-phosphate 3-phosphatidyltransferase (PL D, Q9VE36); Phosphatidylglycerophosphatase and protein-tyrosine phosphatase 1 (PTPMT1, Q9VCI6); Probable cardiolipin synthase (CMP-forming) (CLS, Q9VBN4)

Metabolites:
CDP-DG(18:0/20:0); CDP-DG(20:0/22:1(13Z)); CL(18:0/20:0/20:0/22:1(13Z)); Coenzyme A; Cytidine monophosphate; Cytidine triphosphate; Dihydroxyacetone phosphate; Eicosanoyl-CoA; Glycerol 3-phosphate; Hydrogen Ion; LPA(18:0/0:0); NAD; NADH; PA(18:0/20:0); PG(18:0/20:0); PGP(18:0/20:0); Phosphate; Pyrophosphate; Stearoyl-CoA; Water

Reactions and transport:
1. NADH + Dihydroxyacetone phosphate + Hydrogen Ion => NAD + Glycerol 3-phosphate; enzyme: Glycerol-3-phosphate dehydrogenase [NAD(+)], cytoplasmic (Gpdh)
2. Stearoyl-CoA + Glycerol 3-phosphate => Coenzyme A + LPA(18:0/0:0); enzyme: BcDNA.GH07066 (mino)
3. Eicosanoyl-CoA + LPA(18:0/0:0) => Coenzyme A + PA(18:0/20:0); enzyme: 1-acyl-sn-glycerol-3-phosphate acyltransferase (Agpat1)
4. Transport: PA(18:0/20:0) [Mitochondrial Outer Membrane] => PA(18:0/20:0) [Mitochondrial Inner Membrane]
5. PA(18:0/20:0) + Cytidine triphosphate => CDP-DG(18:0/20:0) + Pyrophosphate; enzyme: Phosphatidate cytidylyltransferase (CdsA-RA); EC 2.7.7.41
6. CDP-DG(18:0/20:0) + Glycerol 3-phosphate => Cytidine monophosphate + PGP(18:0/20:0); enzyme: CDP-diacylglycerol--glycerol-3-phosphate 3-phosphatidyltransferase (PL D); EC 2.7.8.5
7. Water + PGP(18:0/20:0) => PG(18:0/20:0) + Phosphate; enzyme: Phosphatidylglycerophosphatase and protein-tyrosine phosphatase 1 (PTPMT1)
8. CDP-DG(20:0/22:1(13Z)) + PG(18:0/20:0) => Cytidine monophosphate + CL(18:0/20:0/20:0/22:1(13Z)); enzyme: Probable cardiolipin synthase (CMP-forming) (CLS)

Linked pathways:
Glycolysis via Dihydroxyacetone phosphate